4 hydroxyphenylacetate catabolism in an organism or community that the file does not name
Subsystem of iEcolC_1368 (pascalaldo/bigg_models_data), a genome-scale metabolic model of an organism or community that the file does not name. It holds 8 reactions and 8 genes.
The model file names no subsystems; reactions are grouped by the subsystem or pathway that their identifiers have in BiGG, VMH, KEGG or MetaCyc, so a group may be only a fragment of its pathway.

1. 4 hydroxyphenylacetate 3 monooxygenase nadh, EC 1.14.14.9
   4-Hydroxyphenylacetate + H+ + NADH + O2 → 3-4-Dihydroxyphenylacetate + H2O + NAD+  (cytosol)
   Genes: EcolC_3711 or EcolC_3710

2. 3 4 dihydroxyphenylacetate 2 3 dioxygenase, EC 1.13.11.15
   3-4-Dihydroxyphenylacetate + O2 → 2-Hydroxy-5-carboxymethylmuconate-Semialdehyde + H+  (cytosol)
   Genes: EcolC_3704

3. 4 carboxy 2 hydroxymuconate 6 semialdehyde dehydrogenase, EC 1.1.1.312, 1.2.1.60
   2-Hydroxy-5-carboxymethylmuconate-Semialdehyde + H2O + NAD+ → 5-Carboxymethyl-2-hydroxymuconate + 2 H+ + NADH  (cytosol)
   Genes: EcolC_3703

4. 5 carboxymethyl 2 hydroxymuconate delta isomerase, EC 5.3.3.10
   5-Carboxymethyl-2-hydroxymuconate → 5-Carboxy-2-oxohept-3-enedioate  (cytosol)
   Genes: EcolC_3705

5. 5 carboxy 2 oxohept 3 enedioate decarboxylation
   5-Carboxy-2-oxohept-3-enedioate + H+ → 2-Hydroxyhepta-2-4-dienedioate + CO2  (cytosol)
   Genes: EcolC_3702

6. 2hh24dd hydratase
   2-Hydroxyhepta-2-4-dienedioate + H2O → 4-Hydroxy-2-ketopimelate  (cytosol)
   Genes: EcolC_3706

7. 4h2kpi Lyase, EC 4.1.2.52
   4-Hydroxy-2-ketopimelate → Pyruvate + Succinic semialdehyde  (cytosol)
   Genes: EcolC_3707

8. 4 hydroxyphenylacetate 3 monooxygenase FADH2, EC 1.14.14.9
   4-Hydroxyphenylacetate + FADH2 + O2 → 3-4-Dihydroxyphenylacetate + FAD + H2O  (cytosol)
   Genes: EcolC_3710